One subsystem of Path2Models BMID000000140256, a genome-scale metabolic model of Streptococcus agalactiae serotype Ia (strain ATCC 27591 / A909 / CDC SS700): 7 reactions and 5 genes.
The model assigns no subsystems; reactions are grouped by the KEGG pathway of their KEGG reaction, so a group may be only a fragment of its pathway. Arrows are two-way because the pipeline did not curate directions.

- H2O + R-S-Cysteinylglycine <=> S-alkyl-L-cysteine + glycine in the intracellular. R04951 (EC 3.4.11.1, 3.4.11.2, 3.4.11.23, 3.4.13.-), encoded by SAK_1081. KEGG R04951.
- H2O + L-cysteinylglycine <=> glycine + L-cysteine zwitterion in the intracellular. L-cysteinylglycine dipeptidase (EC 3.4.11.1, 3.4.11.2, 3.4.11.23, 3.4.13.-, 3.4.13.18, 3.4.13.3), encoded by SAK_1081. KEGG R00899.
- H(+) + L-gamma-glutamyl-L-cysteinate(1-) + ADP + phosphate <=> ATP + L-cysteine zwitterion + L-glutamate in the intracellular. L-glutamate:L-cysteine gamma-ligase (ADP-forming) (EC 6.3.2.2), encoded by SAK_1841 or MetaCyc_GHD7_1842_MONOMER. KEGG R00894.
- H(+) + glutathione + ADP + phosphate <=> glycine + ATP + L-gamma-glutamyl-L-cysteinate(1-) in the intracellular. gamma-L-glutamyl-L-cysteine:glycine ligase (ADP-forming) (EC 6.3.2.3), encoded by MetaCyc_GHD7_1842_MONOMER. KEGG R00497.
- H(+) + glutathione disulfide(2-) + NADPH <=> NADP(+) + 2 glutathione in the intracellular. glutathione:NADP+ oxidoreductase (EC 1.6.4.2, 1.8.1.7), encoded by SAK_1408 or MetaCyc_GHD7_1409_MONOMER. KEGG R00115.
- H(+) + 6-O-phosphono-D-glucono-1,5-lactone + NADPH <=> NADP(+) + beta-D-glucose 6-phosphate(2-) in the intracellular. D-glucose-6-phosphate:NADP+ 1-oxidoreductase (EC 1.1.1.49), no gene assigned. KEGG R00835, R02736.
- CO(2) + D-ribulose 5-phosphate(2-) + NADPH <=> 6-phosphonatooxy-D-gluconate + NADP(+) in the intracellular. 6-phospho-D-gluconate:NADP+ 2-oxidoreductase (decarboxylating) (EC 1.1.1.-, 1.1.1.44), no gene assigned. KEGG R01528.

Subsystem: Glutathione metabolism